# Degradation of flavonoids - Hymenobacter sp. DG25B
KEGG pathway hyd00946
Organism: Hymenobacter sp. DG25B (Prokaryotes > Bacteria > Bacteroidota > Hymenobacter)
Derived from the reference map by orthology, which does not show that the pathway is active here.
Class: Metabolism > Biosynthesis of other secondary metabolites

[Reactions]
* Daidzin => Daidzein. Daidzin + H2O <=> Daidzein + beta-D-Glucose (R13051, EC 3.2.1.21). Catalysed by beta-glucosidase: PK28_04950.
* Genistin => Genistein. Genistin + H2O <=> Genistein + beta-D-Glucose (R13052, EC 3.2.1.21). Catalysed by beta-glucosidase: PK28_04950.
* Isoquercitrin => Quercetin. Isoquercitrin + H2O <=> Quercetin + beta-D-Glucose (R13065, EC 3.2.1.21). Catalysed by beta-glucosidase: PK28_04950.
* Naringenin 7-O-beta-D-glucoside => Naringenin. Naringenin 7-O-beta-D-glucoside + H2O <=> Naringenin + beta-D-Glucose (R13081, EC 3.2.1.21). Catalysed by beta-glucosidase: PK28_04950.
